flavin biosynthesis III (fungi) in an organism or community that the file does not name
Subsystem of Mada85 (Talon-Jost/SynCom), a genome-scale metabolic model of an organism or community that the file does not name. It holds 6 reactions and 4 genes.

- 3 H2O + GTP → PPi + 3 H+ + Formate + 2,5-Diamino-6-(5'-phosphoribosylamino)-4-pyrimidineone in the cytosol. GTP 7,8-8,9-dihydrolase (diphosphate-forming) (EC 3.5.4.25), encoded by gnl_DSMZ_unitig_0_quiver_consensus_2488741_2487566.
- H2O + H+ + 2,5-Diamino-6-(5'-phosphoribosylamino)-4-pyrimidineone → NH3 + 5-Amino-6--5-phosphoribosylaminouracil in the cytosol. 2,5-Diamino-6-hydroxy-4-(5-phosphoribosylamino)-pyrimidine 2-aminohydrolase (EC 3.5.4.26), encoded by gnl_DSMZ_unitig_0_quiver_consensus_2490449_2489400.
- ATP + Riboflavin → H+ + ADP + FMN in the cytosol. ATP:riboflavin 5'-phosphotransferase (EC 2.7.1.26), encoded by gnl_DSMZ_unitig_0_quiver_consensus_1099289_1100227.
- ATP + FMN ⇌ PPi + FAD in the cytosol. ATP:FMN adenylyltransferase (EC 2.7.7.2), encoded by gnl_DSMZ_unitig_0_quiver_consensus_1099298_1100236.
- D-Ribulose5-phosphate → H+ + Formate + 3-4-dihydroxy-2-butanone4-phosphate in the cytosol. D-ribulose 5-phosphate formate-lyase (L-3,4-dihydroxybutan-2-one 4-phosphate-forming) (EC 4.1.99.12), encoded by gnl_DSMZ_unitig_0_quiver_consensus_2488741_2487566.
- H2O + H+ + 2,5-diamino-6-ribitylamino-4(3H)-pyrimidinone 5'-phosphate → NH3 + 5-Amino-6--5-phosphoribitylaminouracil in the cytosol. 2,5-diamino-6-ribitylamino-4(3H)-pyrimidinone 5'-phosphate deaminase (EC 3.5.4.26), encoded by gnl_DSMZ_unitig_0_quiver_consensus_2490449_2489400.

Genes: gnl_DSMZ_unitig_0_quiver_consensus_1099298_1100236, gnl_DSMZ_unitig_0_quiver_consensus_2488741_2487566, gnl_DSMZ_unitig_0_quiver_consensus_1099289_1100227, gnl_DSMZ_unitig_0_quiver_consensus_2490449_2489400